BiGGr 562_19635: genome-scale metabolic model of Escherichia coli (genome 562.19635)
A strain model in the BiGGr repository.

The model has 2732 reactions, 1945 metabolites and 1411 genes. Metabolites by compartment: cytosol 1136, periplasm 467, extracellular space 342.
The model file names no subsystems; reactions are grouped by the subsystem or pathway that their identifiers have in BiGG, VMH, KEGG or MetaCyc, so a group may be only a fragment of its pathway.

Subsystems (reactions, genes):
- Reactions with no subsystem: 579, 244
- Exchange and demand reactions: 337, 0
- Transport, Inner Membrane: 301, 248
- Transport, Outer Membrane Porin: 268, 8
- Alternate Carbon Metabolism: 208, 171
- Cofactor and Prosthetic Group Biosynthesis: 145, 127
- Transport: 132, 102
- Nucleotide Salvage Pathway: 128, 82
- Inorganic Ion Transport and Metabolism: 68, 68
- Cell Envelope Biosynthesis: 54, 39
- Oxidative Phosphorylation: 49, 94
- Glycerophospholipid metabolism: 39, 11
- Transport, Outer Membrane: 39, 21
- Arginine and proline metabolism: 38, 39
- Membrane Lipid Metabolism: 29, 10
- Purine and Pyrimidine Biosynthesis: 26, 20
- Tyrosine, Tryptophan, and Phenylalanine Metabolism: 24, 24
- Lipopolysaccharide Biosynthesis / Recycling: 22, 23
- Threonine and Lysine Metabolism: 19, 24
- Glycolysis / Gluconeogenesis: 18, 31
- Glycine and Serine Metabolism: 18, 20
- Valine, leucine, and isoleucine metabolism: 16, 15
- Nitrogen metabolism: 14, 10
- Methionine Metabolism: 14, 9
- Citric Acid Cycle: 12, 21
- Cysteine Metabolism: 12, 20
- Pentose phosphate pathway: 12, 14
- Nucleotide Metabolism: 9, 9
- Pyruvate metabolism: 9, 23
- Methylglyoxal Metabolism: 9, 12
- Alanine and Aspartate Metabolism: 8, 12
- Histidine metabolism: 8, 9
- Metabolite Repair: 8, 2
- Anaplerotic Reactions: 7, 10
- Folate Metabolism: 7, 8
- Cofactor and Prosthetic Group Metabolism: 5, 7
- Glyoxylate Metabolism: 5, 4
- Murein Recycling: 5, 5
- Glutamate metabolism: 4, 6
- Purine metabolism: 3, 2
- Amino Acid Metabolism: 2, 2
- Carbohydrates and related molecules: 2, 3
- Alternate Carbon: 2, 1
- Inorganic polyphosphates metabolism: 1, 3
- Vitamins & Cofactor Biosynthesis: 1, 1
- Nicotinate and nicotinamide metabolism: 1, 1
- Cell Wall/Membrane/Envelope Metabolism: 1, 1
- Folate biosynthesis: 1, 1
- Nucleotides and nucleic acids: 1, 0
- Carbohydrate Metabolism: 1, 1
- Pyrimidine metabolism: 1, 2
- Glycine, serine and threonine metabolism: 1, 1
- Alternate Carbon and Nitrogen source, Amines and Polyamines Metabolism: 1, 1
- Galactose metabolism: 1, 1
- Amino acids and related molecules: 1, 1
- ROS Detoxification: 1, 2
- Other Amino Acid Metabolism: 1, 1
- Biomass and maintenance functions: 1, 0
- Glutathione metabolism: 1, 1
- Vitamin B6 metabolism: 1, 1
- Benzoate degradation: 1, 1

Biomass reaction Biomass reaction: 0.000223 (6R)-10-formyltetrahydrofolate(2-) [cytosol] + 2.6e-05 di-mu-sulfido-diiron(2+) [cytosol] + 0.000223 3-(all-trans-octaprenyl)benzene-1,2-diol [cytosol] + 0.00026 tetra-mu3-sulfido-tetrairon(2+) [cytosol] + 0.513689 L-alanine [cytosol] + 0.000223 (S)-S-adenosyl-L-methionine [cytosol] + 0.295792 L-argininium(1+) [cytosol] + 0.241055 L-asparagine [cytosol] + 0.241055 L-aspartate(1-) [cytosol] + 75.5522 ATP(4-) [cytosol] + 2e-06 biotinate [cytosol] + 0.005205 calcium(2+) [cytosol] + 0.005205 chloride [cytosol] + 0.000576 coenzyme A(4-) [cytosol] + 2.5e-05 cobalt(2+) [cytosol] + 0.133508 CTP(4-) [cytosol] + 0.000709 copper(2+) [cytosol] + 0.09158 L-cysteine zwitterion [cytosol] + 0.026166 dATP(4-) [cytosol] + 0.027017 dCTP(4-) [cytosol] + 0.027017 dGTP(4-) [cytosol] + 0.026166 dTTP(4-) [cytosol] + 0.000223 Flavin adenine dinucleotide oxidized [cytosol] + 0.006715 iron(2+) [cytosol] + 0.007808 iron(3+) [cytosol] + 0.26316 L-glutamine [cytosol] + 0.26316 L-glutamate(1-) [cytosol] + 0.612638 glycine [cytosol] + 0.215096 GTP(4-) [cytosol] + 70.0288 water [cytosol] + 0.094738 L-histidine zwitterion [cytosol] + 0.290529 L-isoleucine zwitterion [cytosol] + 0.195193 potassium(1+) [cytosol] + 0.019456 (KDO)2-lipid IVA(6-) [extracellular space] + 0.450531 L-leucine zwitterion [cytosol] + 0.343161 L-lysinium(1+) [cytosol] + 0.153686 L-methionine [cytosol] + 0.008675 magnesium(2+) [cytosol] + 0.000223 (6R)-5,10-methylenetetrahydrofolate(2-) [cytosol] + 0.000691 manganese(2+) [cytosol] + 7e-06 molybdate [cytosol] + 0.013894 Two disacharide linked murein units, pentapeptide crosslinked tetrapeptide (A2pm->D-ala) (middle of chain) [periplasm] + 0.001831 NAD(1-) [cytosol] + 0.000447 NADP(3-) [cytosol] + 0.013013 ammonium [cytosol] + 0.000323 nickel(2+) [cytosol] + 0.063814 1,2-dihexadecanoyl-sn-glycero-3-phosphoethanolamine zwitterion [periplasm] + 0.075214 Phosphatidylethanolamine (dihexadec-9enoyl, n-C16:1) [periplasm] + 0.185265 L-phenylalanine zwitterion [cytosol] + 0.000223 ferroheme b(2-) [cytosol] + 0.221055 L-proline [cytosol] + 0.000223 pyridoxal 5'-phosphate(2-) [cytosol] + 0.000223 riboflavin [cytosol] + 0.215792 L-serine [cytosol] + 0.000223 siroheme(8-) [cytosol] + 0.004338 sulfate [cytosol] + 9.8e-05 succinyl-CoA(5-) [cytosol] + 0.000223 (6S)-5,6,7,8-tetrahydrofolate(2-) [cytosol] + 0.000223 thiamine(1+) diphosphate(3-) [cytosol] + 0.253687 L-threonine zwitterion [cytosol] + 0.056843 L-tryptophan zwitterion [cytosol] + 0.137896 L-tyrosine [cytosol] + 5.5e-05 ditrans,polycis-undecaprenyl diphosphate(3-) [cytosol] + 0.144104 UTP(4-) [cytosol] + 0.423162 L-valine zwitterion [cytosol] + 0.000341 zinc(2+) [cytosol] => 75.3772 ADP(3-) [cytosol] + 75.3772 hydron [cytosol] + 75.3732 hydrogenphosphate [cytosol] + 0.773903 diphosphate(3-) [cytosol]

Biomass reaction Biomass reaction: 0.000223 (6R)-10-formyltetrahydrofolate(2-) [cytosol] + 0.000223 2-demethylmenaquinol-8 [cytosol] + 2.5e-05 di-mu-sulfido-diiron(2+) [cytosol] + 0.000248 tetra-mu3-sulfido-tetrairon(2+) [cytosol] + 0.000223 5-Methyltetrahydrofolate [cytosol] + 0.000279 acetyl-CoA(4-) [cytosol] + 0.000223 cobamamide [cytosol] + 0.499149 L-alanine [cytosol] + 0.000223 (S)-S-adenosyl-L-methionine [cytosol] + 0.28742 L-argininium(1+) [cytosol] + 0.234232 L-asparagine [cytosol] + 0.234232 L-aspartate(1-) [cytosol] + 75.5522 ATP(4-) [cytosol] + 2e-06 biotinate [cytosol] + 0.004952 calcium(2+) [cytosol] + 0.000223 chorismate(2-) [cytosol] + 0.004952 chloride [cytosol] + 0.002944 Cardiolipin (tetrahexadecanoyl, n-C16:0) [periplasm] + 0.00229 Cardiolipin (tetrahexadec-9-enoyl, n-C16:1) [periplasm] + 0.00118 Cardiolipin (tetraoctadec-11-enoyl, n-C18:1) [periplasm] + 0.000168 coenzyme A(4-) [cytosol] + 2.4e-05 cobalt(2+) [cytosol] + 0.008151 Core oligosaccharide lipid A [extracellular space] + 0.129799 CTP(4-) [cytosol] + 0.000674 copper(2+) [cytosol] + 0.088988 L-cysteine zwitterion [cytosol] + 0.024805 dATP(4-) [cytosol] + 0.025612 dCTP(4-) [cytosol] + 0.025612 dGTP(4-) [cytosol] + 0.024805 dTTP(4-) [cytosol] + 0.000223 enterobactin [cytosol] + 0.000223 Flavin adenine dinucleotide oxidized [cytosol] + 0.006388 iron(2+) [cytosol] + 0.007428 iron(3+) [cytosol] + 0.255712 L-glutamine [cytosol] + 0.255712 L-glutamate(1-) [cytosol] + 0.595297 glycine [cytosol] + 0.154187 Glycogen [cytosol] + 0.000223 glutathionate(1-) [cytosol] + 0.209121 GTP(4-) [cytosol] + 70.0288 water [cytosol] + 0.000223 ferroheme o(2-) [cytosol] + 0.092056 L-histidine zwitterion [cytosol] + 0.282306 L-isoleucine zwitterion [cytosol] + 0.18569 potassium(1+) [cytosol] + 0.437778 L-leucine zwitterion [cytosol] + 3e-06 Lipoate (protein bound) [cytosol] + 0.333448 L-lysinium(1+) [cytosol] + 3.1e-05 malonyl-CoA(5-) [cytosol] + 0.149336 L-methionine [cytosol] + 0.008253 magnesium(2+) [cytosol] + 0.000223 (6R)-5,10-methylenetetrahydrofolate(2-) [cytosol] + 0.000658 manganese(2+) [cytosol] + 7e-06 molybdate [cytosol] + 7e-06 Molybdopterin cytosine dinucleotide [cytosol] + 7e-06 Molybdopterin guanine dinucleotide [cytosol] + 0.000223 menaquinol-8 [cytosol] + 0.001345 Two linked disacharide tripeptide murein units (uncrosslinked, middle of chain) [periplasm] + 0.000605 Two disacharide linked murein units, tripeptide crosslinked tetrapeptide (A2pm->D-ala) (middle of chain) [periplasm] + 0.005381 Two linked disacharide tetrapeptide murein units (uncrosslinked, middle of chain) [periplasm] + 0.005448 Two disacharide linked murein units, tetrapeptide corsslinked tetrapeptide (A2pm->D-ala) (middle of chain) [periplasm] + 0.000673 Three disacharide linked murein units (tetrapeptide crosslinked tetrapeptide (A2pm->D-ala) & tetrapeptide corsslinked tetrapeptide (A2pm->D-ala)) (middle of chain) [periplasm] + 0.001787 NAD(1-) [cytosol] + 4.5e-05 NADH(2-) [cytosol] + 0.000112 NADP(3-) [cytosol] + 0.000335 NADPH(4-) [cytosol] + 0.012379 ammonium [cytosol] + 0.000307 nickel(2+) [cytosol] + 0.044164 1,2-dihexadecanoyl-sn-glycero-3-phosphoethanolamine zwitterion [periplasm] + 0.03435 Phosphatidylethanolamine (dihexadec-9enoyl, n-C16:1) [periplasm] + 0.017704 Phosphatidylethanolamine (dioctadec-11-enoyl, n-C18:1) [periplasm] + 0.010599 Phosphatidylglycerol (dihexadecanoyl, n-C16:0) [periplasm] + 0.008244 Phosphatidylglycerol (dihexadec-9-enoyl, n-C16:1) [periplasm] + 0.004249 Phosphatidylglycerol (dioctadec-11-enoyl, n-C18:1) [periplasm] + 0.180021 L-phenylalanine zwitterion [cytosol] + 0.000223 ferroheme b(2-) [cytosol] + 0.214798 L-proline [cytosol] + 0.03327 1,4-butanediammonium [cytosol] + 0.000223 pyridoxal 5'-phosphate(2-) [cytosol] + 0.000223 ubiquinol-8 [cytosol] + 0.000223 riboflavin [cytosol] + 0.209684 L-serine [cytosol] + 0.000223 siroheme(8-) [cytosol] + 0.004126 sulfate [cytosol] + 0.006744 spermidine(3+) [cytosol] + 9.8e-05 succinyl-CoA(5-) [cytosol] + 0.000223 (6S)-5,6,7,8-tetrahydrofolate(2-) [cytosol] + 0.000223 thiamine(1+) diphosphate(3-) [cytosol] + 0.246506 L-threonine zwitterion [cytosol] + 0.055234 L-tryptophan zwitterion [cytosol] + 0.133993 L-tyrosine [cytosol] + 5.5e-05 ditrans,polycis-undecaprenyl diphosphate(3-) [cytosol] + 0.140101 UTP(4-) [cytosol] + 0.411184 L-valine zwitterion [cytosol] + 0.000324 zinc(2+) [cytosol] => 75.3772 ADP(3-) [cytosol] + 75.3772 hydron [cytosol] + 75.3732 hydrogenphosphate [cytosol] + 0.749831 diphosphate(3-) [cytosol]